Cardiolipin Biosynthesis CL(12:0/18:0/18:1(11Z)/20:0) (SMP0007061, PW007919)

Organism: Saccharomyces cerevisiae
Category: Metabolic

Description:
The biosynthesis of cardiolipin (CL) begins in the endoplasmic reticulum. Glycerone phosphate interacts with an NADPH resulting in the release of NADP and glycerol 3-phosphate. Glycerol 3-phosphate reacts with glycerol-3-phosphate O-acyltransferase resulting in the release of 1-acyl-sn-glycerol 3-phosphate (lysophosphatidic acid or LysoPA). The resulting compound reacts with an acyl-CoA via lysophosphatidate acyltransferase, resulting in the release of a phosphatidic acid (PA or 1,2-diacyl-sn-glycerol 3-phosphate). Phosphatidic acid is transported to the mitochondrial outer membrane. Once in, it gets transported into the mitochondrial inner membrane. The phosphatidic acid reacts with cytidine triphosphate through a phosphatidate cytidyltransferase resulting in the release of a CDP-diacylglycerol (CDP-DG). The resulting compound reacts with a glycerol 3-phosphate through a CDP-diacylglycerol-glycerol-3-phosphate 3-phosphatidyltransferase resulting in the release of cytidine monophosphate and phosphatidylglycerophosphate (PGP). PGP reacts with phosphatidylglycerophosphatase GEP4 resulting in the release of phosphatidylglycerol (PG). PG reacts with a CDP-DG through a cardiolipin synthase resulting in the release of CL and cytidine monophosphate. Cardiolipin remodelling begins with the removal of an acyl chain to form 1-monolysocardiolipin (1-MLCL) via the lipase Cld1p. This is followed by the enzyme Taz1p transferring an acyl chain from a phospholipid (e.g. phosphatidylcholine) to reform cardiolipin.

Reactions and transport:
1. Hydrogen Ion + Glycerone phosphate + NADPH => NADP + Glycerol 3-phosphate
2. (2E)-Hexadecenoyl-CoA + Glycerol 3-phosphate => Coenzyme A + 1-palmitoylglycerol 3-phosphate; enzyme: Glycerol-3-phosphate O-acyltransferase (GPT2, SCT1)
3. Palmityl-CoA + 1-palmitoylglycerol 3-phosphate => Coenzyme A + PA(12:0/18:0); enzyme: oleoyl-CoA: lysophosphatidate acyltransferase (LOA1, ALE1, TGL4, SLC1, TGL5)
4. Transport: PA(12:0/18:0) [Endoplasmic Reticulum] => PA(12:0/18:0) [Mitochondrial Outer Membrane]; transporter: ERMES COMPLEX (MMM1, MDM12, MDM10, MDM34)
5. Transport: PA(12:0/18:0) [Mitochondrial Outer Membrane] => PA(12:0/18:0) [Inner Membrane]; transporter: Ups1/Mdm35p heterodimer (UPS1, MDM35)
6. PA(12:0/18:0) + Cytidine triphosphate + Hydrogen Ion => CDP-DG(12:0/18:0) + Pyrophosphate; enzyme: Phosphatidate cytidylyltransferase (CDS1, TAM41); EC 2.7.7.41
7. CDP-DG(12:0/18:0) + Glycerol 3-phosphate => Cytidine monophosphate + Hydrogen Ion + PGP(12:0/18:0); enzyme: CDP-diacylglycerol--glycerol-3-phosphate 3-phosphatidyltransferase (PGS1); EC 2.7.8.5
8. Water + PGP(12:0/18:0) => PG(12:0/18:0) + Phosphate; enzyme: Phosphatidylglycerophosphatase GEP4, mitochondrial (GEP4); EC 3.1.3.27
9. PG(12:0/18:0) + CDP-DG(18:1(11Z)/20:0) => Cytidine monophosphate + CL(12:0/18:0/18:1(11Z)/20:0) + Hydrogen Ion; enzyme: Cardiolipin synthase (CMP-forming) (CRD1); EC 2.7.8.41
10. CL(12:0/18:0/18:1(11Z)/20:0) => CL(12:0/18:0/18:1(11Z)/20:0) (the change is not specified)
11. CL(12:0/18:0/18:1(11Z)/20:0) => 1-MLCL(0:0/16:0/16:0/16:0); enzyme: lipase Cldp1 (CENPK1137D_3078)
12. 1-MLCL(0:0/16:0/16:0/16:0) => 2-MLCL(16:0/16:0/16:0/0:0)
13. 2-MLCL(16:0/16:0/16:0/0:0) => 2-MLCL(16:0/16:0/16:0/0:0) (the change is not specified)
14. 2-MLCL(16:0/16:0/16:0/0:0) => CL(12:0/18:0/18:1(11Z)/20:0); enzyme: transacylase Taz1p (CENPK1137D_1833)

Proteins:
Glycerol-3-phosphate O-acyltransferase 2 (GPT2, P36148); Glycerol-3-phosphate O-acyltransferase 1 (SCT1, P32784); acyl-CoA:lyso-phospholipid acyltransferase (ALE1, Q08548); Probable 1-acyl-sn-glycerol-3-phosphate acyltransferase (SLC1, P33333); Lipase 4 (TGL4, P36165); Lysophosphatidic acid:oleoyl-CoA acyltransferase 1 (LOA1, Q06508); Lipase 5 (TGL5, Q12043); CDP-diacylglycerol--glycerol-3-phosphate 3-phosphatidyltransferase (PGS1, P25578); Phosphatidate cytidylyltransferase, mitochondrial (TAM41, P53230); Phosphatidylglycerophosphatase GEP4, mitochondrial (GEP4, P38812); Protein UPS1, mitochondrial (UPS1, Q05776); Mitochondrial distribution and morphology protein 34 (MDM34, P53083); Phosphatidate cytidylyltransferase (CDS1, P38221); Mitochondrial distribution and morphology protein 35 (MDM35, O60200); Maintenance of mitochondrial morphology protein 1 (MMM1, P41800); Mitochondrial distribution and morphology protein 10 (MDM10, P18409); Mitochondrial distribution and morphology protein 12 (MDM12, Q92328); Cardiolipin synthase (CMP-forming) (CRD1, Q07560); lipase Cldp1 (CENPK1137D_3078, N1P9W4); transacylase Taz1p (CENPK1137D_1833, N1NWI7)

Metabolites:
(2E)-Hexadecenoyl-CoA; 1-MLCL(0:0/16:0/16:0/16:0); 1-palmitoylglycerol 3-phosphate; 2-MLCL(16:0/16:0/16:0/0:0); CDP-DG(12:0/18:0); CDP-DG(18:1(11Z)/20:0); CL(12:0/18:0/18:1(11Z)/20:0); Coenzyme A; Cytidine monophosphate; Cytidine triphosphate; Glycerol 3-phosphate; Glycerone phosphate; Hydrogen Ion; NADP; NADPH; PA(12:0/18:0); PG(12:0/18:0); PGP(12:0/18:0); Palmityl-CoA; Phosphate; Pyrophosphate; Water